A KEGG organism pathway
Organism: Methanobrevibacter sp. TLL-48-HuF1 (Prokaryotes > Archaea > Methanobacteriota > Methanobrevibacter)
Derived from the reference map by orthology, which does not show that the pathway is active here.

[Genes]
  secY (K4897_07820): preprotein translocase subunit SecY [K03076]
  K4897_04515: signal recognition particle protein Srp54 [K03106; EC 3.6.5.4]
  ftsY (K4897_04055): signal recognition particle-docking protein FtsY [K03110]
  K4897_03690: protein translocase SEC61 complex subunit gamma [K07342]
  K4897_08355: signal recognition particle subunit SRP19/SEC65 family protein [K03105]
  K4897_05545: arsenical pump-driving ATPase GET3 [K01551; EC 7.3.2.7, 7.3.-.-]
  K4897_05215: signal peptidase I [K13280; EC 3.4.21.89]

The pathway described above: Protein export - Methanobrevibacter sp. TLL-48-HuF1
KEGG pathway metv03060
Class: Genetic Information Processing > Folding, sorting and degradation
